all_models_refined (auz107/DS_Lab): genome-scale metabolic model of Aspergillus oryzae
File all_models_refined.mat in the GitHub repository auz107/DS_Lab.

The model has 2361 reactions, 1104 metabolites and 1346 genes. Metabolites by compartment: unstated 1104.

Subsystems (reactions, genes):
- Polysaccharide metabolism (Starch, Cellulose, Chitin, and Xylan): 161, 130
- Fatty acid metabolism: 116, 25
- Fatty acid biosynthesis: 102, 24
- Transport, plasma membrane (Amino acids): 100, 16
- Phenylalanine, tyrosine and tryptophan biosynthesis (Aromatic amino acids): 91, 75
- Transport, plasma membrane (Carbohydrates): 81, 12
- Nucleotide salvage pathway: 67, 18
- Glycerolipid Metabolism: 67, 17
- Arginine and proline metabolism: 62, 47
- Phospholipid metabolism: 62, 45
- Transport, mitochondrial membrane: 59, 9
- Purine Metabolism: 57, 33
- Glycine, serine and threonine metabolism: 56, 52
- Tricarboxylic acid cycle and glyoxylate/dicarboxylate metabolism: 50, 54
- Pyruvate metabolism: 47, 40
- Valine, leucine and isoleucine metabolism (Branched-chain amino acids): 47, 45
- Sterigmatocystin/Aflatoxin biosynthesis: 45, 25
- Glycolysis/gluconeogenesis: 43, 40
- Alanine/aspartate and asparagine metabolism: 40, 27
- L-Arabinose/Arabitol and D-Xylose/D,L-Xylulose/Xylitol metabolism: 37, 27
- Pyrimidine metabolism: 36, 27
- Glutamate and glutamine metabolism: 35, 30
- Folate biosynthesis: 33, 25
- Mannose/Mannitol, Fructose and Sorbose/Sorbitol metabolism: 30, 23
- Steroid biosynthesis: 30, 22
- Glycerol metabolism: 29, 25
- Galactose/Galactitol metabolism: 28, 25
- Methionine metabolism: 28, 24
- Glutathione biosynthesis: 28, 25
- Nitrogen metabolism: 27, 22
- Uptake reactions (Carbohydrates): 27, 0
- Mevalonate pathway: 26, 23
- Pentose-phosphate pathway: 25, 20
- Oxidative phosphorylation: 24, 79
- Sphingoglycolipid metabolism: 23, 19
- Porphyrin and Chrophyll metabolism: 21, 19
- Uptake reactions (Amino acids): 20, 0
- Drain reactions (Amino acids): 20, 0
- Transport, peroxisomal membrane: 19, 5
- Uptake reactions (Acids): 19, 0
- Drain reactions (Acids): 19, 0
- Disaccharide metabolism (Trehalose, Maltose, Lactose): 18, 23
- Cysteine metabolism: 18, 18
- Histidine metabolism: 18, 16
- Lysine metabolism: 17, 16
- Drain reactions (Biosynthetic precursors): 17, 0
- Riboflavin, FMN and FAD metabolism: 16, 13
- Penincillin biosynthesis: 16, 16
- Inositol phosphate metabolism: 15, 14
- Coenzyme A and pantothenate biosynthesis: 15, 11
- NAD and NADP Conversion: 15, 14
- Transport, plasma membrane (Alcohols and acids): 15, 0
- Beta-alanine metabolism: 14, 7
- Flavonoid Biosynthesis: 14, 11
- Transport, plasma membrane (Other compounds): 14, 9
- Propanoate and butanoate metabolism: 13, 10
- Vitamin B6 Metabolism: 12, 4
- Ubiquinone biosynthesis: 12, 8
- Melanin biosynthesis: 12, 9
- Thiamine Metabolism: 10, 5
- Pentose and glucuronate interconversions: 9, 7
- Taurine and hypotaurine metabolism: 9, 8
- Cholesterol Metabolism: 9, 8
- Biotin Metabolism: 9, 6
- Uptake reactions (Alcohols): 9, 0
- Drain reactions (Alcohols): 9, 0
- Gluconic acid/Gluconate metabolism: 8, 4
- Drain reactions (Secondary metabolites): 8, 0
- Sulfur metabolism: 7, 7
- Ethanolamine, choline, phosphocholine metabolism: 7, 6
- Cyanoamino acid metabolism: 6, 3
- Pentaketide melanin biosynthesis (DHN): 6, 1
- Uptake reactions (Other): 6, 0
- Drain reactions (Cofactors): 6, 0
- Glucose conversion: 5, 3
- Transport, plasma membrane (Nucleotides): 5, 3
- Galactonic acid/Galactonate metabolism: 4, 4
- Ergosterol esters metabolism: 3, 1
- Acyl-ACP formation: 2, 0
- Biomass formation: 2, 0
- Malate-Aspartate shuttle: 2, 0
- Protein formation: 1, 0
- RNA formation: 1, 0
- DNA formation: 1, 0
- Free fatty acid formation: 1, 0
- Amylase formation: 1, 0
- Protein+Amylase production: 1, 0
- Maintenance requirements (non-growth associated): 1, 0
- Glycerol phosphate shuttle: 1, 0
- Carnitine shuttle: 1, 1
- Uptake reactions (Secondary metabolites): 1, 0
- Growth: 1, 0
- Exchange and demand reactions: 1, 0

Biomass reaction Biomass formation: 1.5145 1,3-beta-D-glucan + 49 ATP_C10H16N5O13P3 + 0.40759 chitin + 0.02836 deoxyribonucleic acids + 0.01365 free fatty acids + 0.08952 glycerol_C3H8O3 + 0.00212 glycogen + 0.21333 D-mannitol_C6H14O6 + 0.00903 phosphatidylamine + 0.03356 phosphatidylcholines_C10H19NO8PR2 + 0.01468 phosphatidylethanolamines_C7H12NO8PR2 + 3.5008 protein + 0.00564 phosphatidylserine_C8H12NO10PR2 + 0.18259 ribonucleic acids + 0.02617 triglycerides_C6H5O6R3 => 49 ADP_C10H15N5O10P2 + biomass + 49 phosphate_H3O4P

Biomass reaction Biomass formation CF: 1.6755 1,3-beta-D-glucan + 49 ATP_C10H16N5O13P3 + 0.45091 chitin + 0.02833 deoxyribonucleic acids + 0.01163 free fatty acids + 0.00212 glycogen + 0.35514 D-mannitol_C6H14O6 + 0.00769 phosphatidylamine + 0.02859 phosphatidylcholines_C10H19NO8PR2 + 0.0125 phosphatidylethanolamines_C7H12NO8PR2 + 3.2344 protein for biomass and amylase + 0.00481 phosphatidylserine_C8H12NO10PR2 + 0.16861 ribonucleic acids + 0.0223 triglycerides_C6H5O6R3 => 49 ADP_C10H15N5O10P2 + biomass + 49 phosphate_H3O4P